Biosynthesis of secondary metabolites - Cellulosimicrobium sp. TH-20 (part 2 of 2)
KEGG pathway cet01110
Organism: Cellulosimicrobium sp. TH-20 (Prokaryotes > Bacteria > Actinomycetota > Cellulosimicrobium)
The steps and any description are KEGG's general ones. This genome's genes are matched to them by orthology.

## Further reactions
Phosphoenolpyruvate + Glycerone <=> Pyruvate + Glycerone phosphate (R01012, EC 2.7.1.121). Catalysed by phosphoenolpyruvate---glycerone phosphotransferase subunit DhaK: B8281_15145.
Pyruvate <=> Phosphoenolpyruvate. ATP + Pyruvate <=> ADP + Phosphoenolpyruvate (R00200, EC 2.7.1.40). Catalysed by pyruvate kinase: B8281_12420.
Pyruvate <=> Acetyl-CoA. Pyruvate + CoA + NAD+ <=> Acetyl-CoA + CO2 + NADH + H+ (R00209, EC 1.2.1.104). Catalysed by pyruvate dehydrogenase E1 component: B8281_10970; dihydrolipoyl dehydrogenase: B8281_10160, B8281_11240; pyruvate dehydrogenase E2 component (dihydrolipoyllysine-residue acetyltransferase): B8281_11235.
Oxaloacetate <=> Phosphoenolpyruvate. GTP + Oxaloacetate <=> GDP + Phosphoenolpyruvate + CO2 (R00431, EC 4.1.1.32). Catalysed by phosphoenolpyruvate carboxykinase (GTP): B8281_18700.
Oxaloacetate <=> Phosphoenolpyruvate. ITP + Oxaloacetate <=> IDP + Phosphoenolpyruvate + CO2 (R00726, EC 4.1.1.32). Catalysed by phosphoenolpyruvate carboxykinase (GTP): B8281_18700.
Dopamine <=> 3,4-Dihydroxyphenylacetaldehyde. Dopamine + H2O + Oxygen <=> 3,4-Dihydroxyphenylacetaldehyde + Ammonia + Hydrogen peroxide (R04300, EC 1.4.3.4). Catalysed by monoamine oxidase: B8281_17400.
L-Tyrosine <=> 3-(4-Hydroxyphenyl)pyruvate. L-Tyrosine + 2-Oxoglutarate <=> 3-(4-Hydroxyphenyl)pyruvate + L-Glutamate (R00734, EC 2.6.1.9). Catalysed by histidinol-phosphate aminotransferase: B8281_02140, B8281_14390.
Isopentenyl diphosphate + Geranyl diphosphate <=> 2-cis,6-trans-Farnesyl diphosphate. Geranyl diphosphate + Isopentenyl diphosphate <=> 2-cis,6-trans-Farnesyl diphosphate + Diphosphate (R08528, EC 2.5.1.68). Catalysed by short-chain Z-isoprenyl diphosphate synthase: B8281_08525.
Dimethylallyl diphosphate <=> tRNA containing 6-isopentenyladenosine. Dimethylallyl diphosphate + tRNA adenine <=> Diphosphate + tRNA containing 6-isopentenyladenosine (R01122, EC 2.5.1.75). Catalysed by tRNA dimethylallyltransferase: B8281_14660.
Dimethylallyl diphosphate <=> 1-Hydroxy-2-methyl-2-butenyl 4-diphosphate. Dimethylallyl diphosphate + 2 Oxidized ferredoxin + H2O <=> 1-Hydroxy-2-methyl-2-butenyl 4-diphosphate + 2 Reduced ferredoxin + 2 H+ (R08210, EC 1.17.7.4). Catalysed by 4-hydroxy-3-methylbut-2-en-1-yl diphosphate reductase: B8281_16445.
Menaquinone <=> Menaquinol. Menaquinone + H+ + NADH <=> Menaquinol + NAD+ (R02964, EC 1.6.5.2). Catalysed by NAD(P)H dehydrogenase (quinone): B8281_03640, B8281_16735.
Phylloquinol <=> Phylloquinone. Phylloquinone + NADH + H+ <=> Phylloquinol + NAD+ (R03816, EC 1.6.5.2). Catalysed by NAD(P)H dehydrogenase (quinone): B8281_03640, B8281_16735.
2-Oxoglutarate <=> Succinyl-CoA. 2-Oxoglutarate + CoA + NAD+ <=> Succinyl-CoA + CO2 + NADH + H+ (R08549, EC 1.2.1.105). Catalysed by dihydrolipoyl dehydrogenase: B8281_10160, B8281_11240; multifunctional 2-oxoglutarate metabolism enzyme: B8281_09140.
L-Glutamate <=> 2-Oxoglutarate. 2 L-Glutamate + NADP+ <=> L-Glutamine + 2-Oxoglutarate + NADPH + H+ (R00114, EC 1.4.1.13). Catalysed by glutamate synthase (NADPH) large chain: B8281_12410; glutamate synthase (NADPH) small chain: gltD (B8281_12415).
L-Glutamate <=> L-Glutamyl 5-phosphate. ATP + L-Glutamate <=> ADP + L-Glutamyl 5-phosphate (R00239, EC 2.7.2.11). Catalysed by glutamate 5-kinase: B8281_10405.
L-Glutamate <=> N-Acetyl-L-glutamate. Acetyl-CoA + L-Glutamate <=> CoA + N-Acetyl-L-glutamate (R00259, EC 2.3.1.1). Catalysed by amino-acid N-acetyltransferase: B8281_18390; glutamate N-acetyltransferase / amino-acid N-acetyltransferase: B8281_14250.
N-Acetyl-L-glutamate <=> N-Acetyl-L-glutamate 5-phosphate. ATP + N-Acetyl-L-glutamate <=> ADP + N-Acetyl-L-glutamate 5-phosphate (R02649, EC 2.7.2.8). Catalysed by acetylglutamate kinase: B8281_14245.
Links L-2,4-Diaminobutanoate and 1,3-Diaminopropane. L-2,4-Diaminobutanoate <=> 1,3-Diaminopropane + CO2 (R07650, EC 4.1.1.86). Catalysed by L-2,4-diaminobutyrate decarboxylase: B8281_12935.
Uroporphyrinogen I <=> Coproporphyrinogen I. Uroporphyrinogen I <=> Coproporphyrinogen I + 4 CO2 (R04972, EC 4.1.1.37). Catalysed by uroporphyrinogen decarboxylase: B8281_02215.
Coproporphyrinogen III <=> Coproporphyrin III. Coproporphyrinogen III + 3 Oxygen <=> Coproporphyrin III + 3 Hydrogen peroxide (R04178, EC 1.3.3.15). Catalysed by protoporphyrinogen/coproporphyrinogen III oxidase: B8281_02220.
Heme <=> Heme O. Heme + H2O + trans,trans-Farnesyl diphosphate <=> Heme O + Diphosphate (R07411, EC 2.5.1.141). Catalysed by heme o synthase: B8281_12615.
Heme O <=> Heme A. Heme O + H2O + 2 Acceptor <=> Heme A + 2 Reduced acceptor (R07412, EC 1.17.99.9). Catalysed by heme a synthase: B8281_14115.
Heme <=> Biliverdin. Heme + 6 Reduced ferredoxin + 3 Oxygen + 6 H+ <=> Biliverdin + Fe2+ + CO + 6 Oxidized ferredoxin + 3 H2O (R11579, EC 1.14.15.20). Catalysed by heme oxygenase (biliverdin-producing, ferredoxin): B8281_01645.
3-Phospho-D-glycerate <=> 3-Phospho-D-glyceroyl phosphate. ATP + 3-Phospho-D-glycerate <=> ADP + 3-Phospho-D-glyceroyl phosphate (R01512, EC 2.7.2.3). Catalysed by phosphoglycerate kinase: B8281_12565.
3-Phospho-D-glycerate <=> 3-Phosphonooxypyruvate. 3-Phospho-D-glycerate + NAD+ <=> 3-Phosphonooxypyruvate + NADH + H+ (R01513, EC 1.1.1.95). Catalysed by D-3-phosphoglycerate dehydrogenase / 2-oxoglutarate reductase: B8281_14600, B8281_18725.
L-Serine <=> Pyruvate. L-Serine <=> Pyruvate + Ammonia (R00220, EC 4.3.1.17, 4.3.1.19). Catalysed by L-serine dehydratase: B8281_04730; threonine dehydratase: B8281_08490, B8281_12995.
L-Serine <=> O-Phospho-L-serine. O-Phospho-L-serine + H2O <=> L-Serine + Orthophosphate (R00582, EC 3.1.3.3). Catalysed by phosphoserine phosphatase: B8281_11590.
O-Phospho-L-serine <=> 3-Phosphonooxypyruvate. O-Phospho-L-serine + 2-Oxoglutarate <=> 3-Phosphonooxypyruvate + L-Glutamate (R04173, EC 2.6.1.52). Catalysed by phosphoserine aminotransferase: B8281_07705.
L-Serine <=> L-Cysteine. L-Serine + Hydrogen sulfide <=> L-Cysteine + H2O (R00891, EC 4.2.1.22). Catalysed by cystathionine beta-synthase: B8281_08400.
L-Serine <=> L-Cystathionine. L-Serine + L-Homocysteine <=> L-Cystathionine + H2O (R01290, EC 4.2.1.22). Catalysed by cystathionine beta-synthase: B8281_08400.
L-Cystathionine <=> L-Homocysteine. L-Cystathionine + H2O <=> L-Homocysteine + Ammonia + Pyruvate (R01286, EC 4.4.1.13). Catalysed by cysteine-S-conjugate beta-lyase: B8281_02695.
L-Homocysteine <=> L-Methionine. 5-Methyltetrahydrofolate + L-Homocysteine <=> Tetrahydrofolate + L-Methionine (R00946, EC 2.1.1.13). Catalysed by 5-methyltetrahydrofolate--homocysteine methyltransferase: B8281_11530.
2-(2'-Methylthio)ethylmalic acid <=> 3-(2'-Methylthio)ethylmalic acid (R08620, EC 4.2.1.170). Catalysed by 3-isopropylmalate/(R)-2-methylmalate dehydratase large subunit: B8281_10135.
2-Oxo-5-methylthiopentanoic acid <=> Homomethionine. 2-Oxo-5-methylthiopentanoic acid + L-Amino acid <=> Homomethionine + 2-Oxo acid (R08622, EC 2.6.1.-). Catalysed by branched-chain amino acid aminotransferase: B8281_09890, B8281_13715.
L-Homocysteine <=> L-Methionine. 5-Methyltetrahydropteroyltri-L-glutamate + L-Homocysteine <=> Tetrahydropteroyltri-L-glutamate + L-Methionine (R04405, EC 2.1.1.14). Catalysed by 5-methyltetrahydropteroyltriglutamate--homocysteine methyltransferase: B8281_04480.
D-Glycerate <=> 2-Phospho-D-glycerate. D-Glycerate + ATP <=> 2-Phospho-D-glycerate + ADP (R08572, EC 2.7.1.165). Catalysed by glycerate 2-kinase: B8281_08535, B8281_11320.
2-Phospho-D-glycerate <=> Phosphoenolpyruvate. 2-Phospho-D-glycerate <=> Phosphoenolpyruvate + H2O (R00658, EC 4.2.1.11). Catalysed by enolase 1/2/3: B8281_08250.
2-Phospho-D-glycerate <=> 3-Phospho-D-glycerate (R01518, EC 5.4.2.11). Catalysed by 2,3-bisphosphoglycerate-dependent phosphoglycerate mutase: B8281_02780, B8281_07325; 2,3-bisphosphoglycerate-dependent phosphoglycerate mutase: B8281_05385, B8281_13185.
Ammonia <=> L-Glutamine. L-Glutamine + H2O <=> L-Glutamate + Ammonia (R00256, EC 3.5.1.2, 6.3.5.5). Catalysed by glutaminase: B8281_12775; carbamoyl-phosphate synthase large subunit: carB; carbamoyl-phosphate synthase small subunit: B8281_13385; phosphoribosylformylglycinamidine synthase subunit PurQ / glutaminase: B8281_01060.
Acarbose <=> Acarbose 7IV-phosphate. ATP + Acarbose <=> ADP + Acarbose 7IV-phosphate (R11184, EC 2.7.1.187). Catalysed by acarbose 7IV-phosphotransferase: B8281_01830.
L-Proline <=> (S)-1-Pyrroline-5-carboxylate. L-Proline + NAD+ <=> (S)-1-Pyrroline-5-carboxylate + NADH + H+ (R01248, EC 1.5.1.2). Catalysed by pyrroline-5-carboxylate reductase: B8281_18350.
L-Proline <=> (S)-1-Pyrroline-5-carboxylate. L-Proline + NADP+ <=> (S)-1-Pyrroline-5-carboxylate + NADPH + H+ (R01251, EC 1.5.1.2). Catalysed by pyrroline-5-carboxylate reductase: B8281_18350.
L-Proline <=> (S)-1-Pyrroline-5-carboxylate. L-Proline + Quinone <=> (S)-1-Pyrroline-5-carboxylate + Hydroquinone (R01253, EC 1.5.5.2). Catalysed by RHH-type transcriptional regulator, proline utilization regulon repressor / proline dehydrogenase / delta 1-pyrroline-5-carboxylate dehydrogenase: B8281_08630.
ATP + Glycerol <=> ADP + sn-Glycerol 3-phosphate (R00847, EC 2.7.1.30). Catalysed by glycerol kinase: B8281_18410.
Links sn-Glycerol 3-phosphate and Glycerol. sn-Glycerol 3-phosphate + H2O <=> Glycerol + Orthophosphate (R00841, EC 3.1.3.21). Catalysed by glycerol-1-phosphatase: B8281_14175.
Links Glycerol and Glycerone. Glycerol + NAD+ <=> Glycerone + NADH + H+ (R01034, EC 1.1.1.6). Catalysed by glycerol dehydrogenase: B8281_00190.
Phosphatidate <=> CDP-diacylglycerol. CTP + Phosphatidate <=> Diphosphate + CDP-diacylglycerol (R01799, EC 2.7.7.41). Catalysed by phosphatidate cytidylyltransferase: B8281_14985.
Phosphatidate <=> 1-Acyl-sn-glycerol 3-phosphate. Phosphatidate + CoA <=> 1-Acyl-sn-glycerol 3-phosphate + Acyl-CoA (R02241, EC 2.3.1.51). Catalysed by 1-acyl-sn-glycerol-3-phosphate acyltransferase: B8281_04640, B8281_11425, B8281_12655.
1,2-Diacyl-sn-glycerol <=> Phosphatidate. ATP + 1,2-Diacyl-sn-glycerol <=> ADP + Phosphatidate (R02240, EC 2.7.1.107). Catalysed by diacylglycerol kinase (ATP): B8281_01545, B8281_13100.
ADP <=> ATP. ATP + NDP <=> ADP + Nucleoside triphosphate (R00331, EC 2.7.4.6). Catalysed by nucleoside-diphosphate kinase: B8281_15115.
L-Ornithine <=> L-Glutamate 5-semialdehyde. L-Ornithine + 2-Oxoglutarate <=> L-Glutamate 5-semialdehyde + L-Glutamate (R00667, EC 2.6.1.13). Catalysed by ornithine--oxo-acid transaminase: B8281_07740.
L-Glutamate 5-semialdehyde <=> L-Glutamyl 5-phosphate. L-Glutamate 5-semialdehyde + Orthophosphate + NADP+ <=> L-Glutamyl 5-phosphate + NADPH + H+ (R03313, EC 1.2.1.41). Catalysed by glutamate-5-semialdehyde dehydrogenase: B8281_10410.
N-Acetyl-L-glutamate 5-semialdehyde <=> N-Acetyl-L-glutamate 5-phosphate. N-Acetyl-L-glutamate 5-semialdehyde + Orthophosphate + NADP+ <=> N-Acetyl-L-glutamate 5-phosphate + NADPH + H+ (R03443, EC 1.2.1.38). Catalysed by N-acetyl-gamma-glutamyl-phosphate reductase: B8281_14255.
S-Adenosylmethioninamine + Putrescine <=> Spermidine. S-Adenosylmethioninamine + Putrescine <=> 5'-Methylthioadenosine + Spermidine (R01920, EC 2.5.1.16). Catalysed by spermidine synthase: B8281_02730.
sn-Glycerol 3-phosphate <=> Glycerone phosphate. sn-Glycerol 3-phosphate + NAD+ <=> Glycerone phosphate + NADH + H+ (R00842, EC 1.1.1.94). Catalysed by glycerol-3-phosphate dehydrogenase (NAD(P)+): B8281_10205.
sn-Glycerol 3-phosphate <=> Glycerone phosphate. sn-Glycerol 3-phosphate + NADP+ <=> Glycerone phosphate + NADPH + H+ (R00844, EC 1.1.1.94). Catalysed by glycerol-3-phosphate dehydrogenase (NAD(P)+): B8281_10205.
sn-Glycerol 3-phosphate <=> Glycerone phosphate. sn-Glycerol 3-phosphate + FAD <=> Glycerone phosphate + FADH2 (R00848, EC 1.1.5.3). Catalysed by glycerol-3-phosphate dehydrogenase: B8281_18400.
D-Ribulose 5-phosphate <=> D-Xylulose 5-phosphate (R01529, EC 5.1.3.1). Catalysed by ribulose-phosphate 3-epimerase: B8281_13300.
2-Polyprenyl-6-methoxy-1,4-benzoquinone <=> 2-Polyprenyl-3-methyl-6-methoxy-1,4-benzoquinone. 2-Polyprenyl-6-methoxy-1,4-benzoquinone + S-Adenosyl-L-methionine <=> 2-Polyprenyl-3-methyl-6-methoxy-1,4-benzoquinone + S-Adenosyl-L-homocysteine (R08774). Catalysed by demethylmenaquinone methyltransferase / 2-methoxy-6-polyprenyl-1,4-benzoquinol methylase: B8281_18110.
D-Fructose 6-phosphate <=> D-Fructose 1,6-bisphosphate. ATP + D-Fructose 6-phosphate <=> ADP + D-Fructose 1,6-bisphosphate (R00756, EC 2.7.1.11). Catalysed by ATP-dependent phosphofructokinase / diphosphate-dependent phosphofructokinase: B8281_12470.
D-Fructose 1,6-bisphosphate <=> Glycerone phosphate + D-Glyceraldehyde 3-phosphate (R01068, EC 4.1.2.13). Catalysed by fructose-bisphosphate aldolase, class II: B8281_01130.
D-Glyceraldehyde 3-phosphate <=> Glycerone phosphate (R01015, EC 5.3.1.1). Catalysed by triosephosphate isomerase (TIM): B8281_12570.
D-Glyceraldehyde 3-phosphate <=> 3-Phospho-D-glyceroyl phosphate. D-Glyceraldehyde 3-phosphate + Orthophosphate + NAD+ <=> 3-Phospho-D-glyceroyl phosphate + NADH + H+ (R01061, EC 1.2.1.12). Catalysed by glyceraldehyde 3-phosphate dehydrogenase (phosphorylating): B8281_12560.
D-Glyceraldehyde 3-phosphate + D-Fructose 6-phosphate <=> D-Erythrose 4-phosphate + D-Xylulose 5-phosphate. D-Fructose 6-phosphate + D-Glyceraldehyde 3-phosphate <=> D-Erythrose 4-phosphate + D-Xylulose 5-phosphate (R01067, EC 2.2.1.1). Catalysed by transketolase: B8281_12610.
D-Glyceraldehyde 3-phosphate + Sedoheptulose 7-phosphate <=> D-Xylulose 5-phosphate + D-Ribose 5-phosphate. Sedoheptulose 7-phosphate + D-Glyceraldehyde 3-phosphate <=> D-Ribose 5-phosphate + D-Xylulose 5-phosphate (R01641, EC 2.2.1.1). Catalysed by transketolase: B8281_12610.
D-Ribose 5-phosphate <=> 5-Phospho-alpha-D-ribose 1-diphosphate. ATP + D-Ribose 5-phosphate <=> AMP + 5-Phospho-alpha-D-ribose 1-diphosphate (R01049, EC 2.7.6.1). Catalysed by ribose-phosphate pyrophosphokinase: B8281_08125.
D-Ribose 5-phosphate <=> D-Ribulose 5-phosphate (R01056, EC 5.3.1.6). Catalysed by ribose 5-phosphate isomerase B: B8281_15345.
D-Glyceraldehyde 3-phosphate + Sedoheptulose 7-phosphate <=> D-Erythrose 4-phosphate + D-Fructose 6-phosphate. Sedoheptulose 7-phosphate + D-Glyceraldehyde 3-phosphate <=> D-Erythrose 4-phosphate + D-Fructose 6-phosphate (R08575, EC 2.2.1.2). Catalysed by transaldolase: B8281_12605.
D-Fructose 6-phosphate <=> D-Fructose 1,6-bisphosphate. Diphosphate + D-Fructose 6-phosphate <=> Orthophosphate + D-Fructose 1,6-bisphosphate (R00764, EC 2.7.1.90). Catalysed by diphosphate-dependent phosphofructokinase: B8281_11430; ATP-dependent phosphofructokinase / diphosphate-dependent phosphofructokinase: B8281_12470.
L-2-Aminoadipate <=> 2-Oxoadipate. L-2-Aminoadipate + 2-Oxoglutarate <=> 2-Oxoadipate + L-Glutamate (R01939, EC 2.6.1.39). Catalysed by 2-aminoadipate transaminase: B8281_03895.
2-Oxoadipate <=> Glutaryl-CoA. 2-Oxoadipate + CoA + NAD+ <=> Glutaryl-CoA + CO2 + NADH + H+ (R01933, EC 1.2.1.-). Catalysed by dihydrolipoyl dehydrogenase: B8281_10160, B8281_11240.
Glutaryl-CoA <=> Crotonoyl-CoA. Glutaryl-CoA + Electron-transferring flavoprotein <=> Crotonoyl-CoA + Reduced electron-transferring flavoprotein + CO2 (R02488, EC 1.3.8.6). Catalysed by glutaryl-CoA dehydrogenase: B8281_06470.
Deacetylcephalosporin C <=> Cephalosporin C. Cephalosporin C + H2O <=> Deacetylcephalosporin C + Acetate (R03062, EC 3.1.1.41). Catalysed by cephalosporin-C deacetylase: B8281_08010.
Indole <=> L-Tryptophan. L-Serine + Indole <=> L-Tryptophan + H2O (R00674, EC 4.2.1.20). Catalysed by tryptophan synthase alpha chain: B8281_12400; tryptophan synthase beta chain: B8281_12395; tryptophan synthase beta chain: B8281_15635.
L-Arginine <=> Urea + L-Ornithine. L-Arginine + H2O <=> L-Ornithine + Urea (R00551, EC 3.5.3.1). Catalysed by arginase: B8281_13910.
L-Arginine <=> L-Citrulline. L-Arginine + H2O <=> L-Citrulline + Ammonia (R00552, EC 3.5.3.6). Catalysed by arginine deiminase: B8281_04120.
L-Arginine <=> Agmatine. L-Arginine <=> Agmatine + CO2 (R00566, EC 4.1.1.19). Catalysed by arginine decarboxylase: B8281_03565.
Propanoyl-CoA <=> (S)-Methylmalonyl-CoA. ATP + Propanoyl-CoA + HCO3- <=> ADP + Orthophosphate + (S)-Methylmalonyl-CoA (R01859, EC 6.4.1.3). Catalysed by acetyl-CoA/propionyl-CoA/long-chain acyl-CoA carboxylase, biotin carboxylase, biotin carboxyl carrier protein: B8281_16125; propionyl-CoA/long-chain acyl-CoA carboxylase carboxyl transferase subunit: B8281_16090.
Prephenate <=> 3-(4-Hydroxyphenyl)pyruvate. Prephenate + NAD+ <=> 3-(4-Hydroxyphenyl)pyruvate + CO2 + NADH + H+ (R01728, EC 1.3.1.12). Catalysed by prephenate dehydrogenase: B8281_16360.
Isocitrate <=> Oxalosuccinate. Isocitrate + NADP+ <=> Oxalosuccinate + NADPH + H+ (R01899, EC 1.1.1.42). Catalysed by isocitrate dehydrogenase: B8281_17120.
Oxalosuccinate <=> 2-Oxoglutarate. Oxalosuccinate <=> 2-Oxoglutarate + CO2 (R00268, EC 1.1.1.42). Catalysed by isocitrate dehydrogenase: B8281_17120.
(S)-Malate <=> Oxaloacetate. (S)-Malate + Quinone <=> Oxaloacetate + Hydroquinone (R00361, EC 1.1.5.4). Catalysed by malate dehydrogenase (quinone): B8281_10500.
(S)-Malate <=> Fumarate. (S)-Malate <=> Fumarate + H2O (R01082, EC 4.2.1.2). Catalysed by fumarate hydratase, class II: aspA (B8281_16495).
D-Glucose 1-phosphate <=> alpha-D-Glucose 6-phosphate (R00959, EC 5.4.2.2). Catalysed by phosphoglucomutase: B8281_01730.
alpha-D-Glucose 6-phosphate <=> beta-D-Glucose 6-phosphate (R02739, EC 5.3.1.9). Catalysed by glucose-6-phosphate isomerase: B8281_06160.
beta-D-Glucose 6-phosphate <=> D-Glucono-1,5-lactone 6-phosphate. beta-D-Glucose 6-phosphate + NADP+ <=> D-Glucono-1,5-lactone 6-phosphate + NADPH + H+ (R02736, EC 1.1.1.363, 1.1.1.49). Catalysed by glucose-6-phosphate 1-dehydrogenase: B8281_12600.
D-Glucono-1,5-lactone 6-phosphate <=> 6-Phospho-D-gluconate. D-Glucono-1,5-lactone 6-phosphate + H2O <=> 6-Phospho-D-gluconate (R02035, EC 3.1.1.31). Catalysed by 6-phosphogluconolactonase: B8281_12590.
6-Phospho-D-gluconate <=> D-Ribulose 5-phosphate. 6-Phospho-D-gluconate + NADP+ <=> D-Ribulose 5-phosphate + CO2 + NADPH + H+ (R01528, EC 1.1.1.44). Catalysed by 6-phosphogluconate dehydrogenase: B8281_03835, B8281_13825.
6-Phospho-D-gluconate <=> D-Ribulose 5-phosphate. 6-Phospho-D-gluconate + NAD+ <=> D-Ribulose 5-phosphate + CO2 + NADH + H+ (R10221, EC 1.1.1.343). Catalysed by 6-phosphogluconate dehydrogenase: B8281_03835, B8281_13825.
beta-D-Glucose 6-phosphate <=> D-Glucono-1,5-lactone 6-phosphate. beta-D-Glucose 6-phosphate + NAD+ <=> D-Glucono-1,5-lactone 6-phosphate + NADH + H+ (R10907, EC 1.1.1.363). Catalysed by glucose-6-phosphate 1-dehydrogenase: B8281_12600.
alpha-D-Glucose 6-phosphate <=> beta-D-Fructose 6-phosphate (R02740, EC 5.3.1.9). Catalysed by glucose-6-phosphate isomerase: B8281_06160.
alpha-D-Glucose 6-phosphate <=> D-Fructose 6-phosphate (R13199, EC 5.3.1.9). Catalysed by glucose-6-phosphate isomerase: B8281_06160.
D-Glucose 1-phosphate <=> D-Glucose 6-phosphate (R08639, EC 5.4.2.2). Catalysed by phosphoglucomutase: B8281_01730.
D-Glucose 6-phosphate <=> D-Glucose. ATP + D-Glucose <=> ADP + D-Glucose 6-phosphate (R00299, EC 2.7.1.2). Catalysed by glucokinase: B8281_03210, B8281_11415, B8281_15765.
D-Gluconic acid <=> 6-Phospho-D-gluconate. ATP + D-Gluconic acid <=> ADP + 6-Phospho-D-gluconate (R01737, EC 2.7.1.12). Catalysed by gluconokinase: B8281_05895.
D-Glucose 6-phosphate <=> D-Fructose 6-phosphate (R00771, EC 5.3.1.9). Catalysed by glucose-6-phosphate isomerase: B8281_06160.
D-Glucose 6-phosphate <=> 1D-myo-Inositol 3-phosphate (R07324, EC 5.5.1.4). Catalysed by myo-inositol-1-phosphate synthase: B8281_03945, B8281_07000.
1D-myo-Inositol 3-phosphate <=> myo-Inositol. 1D-myo-Inositol 3-phosphate + H2O <=> myo-Inositol + Orthophosphate (R01187, EC 3.1.3.25). Catalysed by myo-inositol-1(or 4)-monophosphatase: B8281_13975.
myo-Inositol <=> 2,4,6/3,5-Pentahydroxycyclohexanone. myo-Inositol + NAD+ <=> 2,4,6/3,5-Pentahydroxycyclohexanone + NADH + H+ (R01183, EC 1.1.1.18). Catalysed by myo-inositol 2-dehydrogenase / D-chiro-inositol 1-dehydrogenase: B8281_03245, B8281_03250.
Starch <=> D-Glucose 1-phosphate. Starch + Orthophosphate <=> Amylose + D-Glucose 1-phosphate (R02111, EC 2.4.1.1). Catalysed by glycogen phosphorylase: B8281_09440; 4-alpha-glucanotransferase: B8281_15375.
Starch <=> Maltose + Dextrin. Starch <=> Dextrin + Maltose (R02112, EC 3.2.1.1). Catalysed by alpha-amylase: B8281_08240; maltose alpha-D-glucosyltransferase / alpha-amylase: B8281_09430.
Maltodextrin <=> Maltose. Maltodextrin + H2O <=> Maltose (R11262, EC 3.2.1.1). Catalysed by alpha-amylase: B8281_08240; maltose alpha-D-glucosyltransferase / alpha-amylase: B8281_09430.
alpha,alpha-Trehalose <=> D-Glucose. alpha,alpha-Trehalose + Orthophosphate <=> D-Glucose + beta-D-Glucose 1-phosphate (R02727, EC 2.4.1.64). Catalysed by alpha,alpha-trehalose phosphorylase: B8281_05410, B8281_09515.
L-Homoserine <=> O-Succinyl-L-homoserine. Succinyl-CoA + L-Homoserine <=> CoA + O-Succinyl-L-homoserine (R01777, EC 2.3.1.46). Catalysed by homoserine O-acetyltransferase/O-succinyltransferase: B8281_07180.
O-Succinyl-L-homoserine <=> Succinate + L-Cystathionine. O-Succinyl-L-homoserine + L-Cysteine <=> L-Cystathionine + Succinate (R03260, EC 2.5.1.48). Catalysed by cystathionine gamma-synthase: B8281_08480, B8281_10230.
Succinate <=> Succinyl-CoA. ATP + Succinate + CoA <=> ADP + Orthophosphate + Succinyl-CoA (R00405, EC 6.2.1.5). Catalysed by succinyl-CoA synthetase alpha subunit: B8281_17175; succinyl-CoA synthetase beta subunit: B8281_17180.
Succinate <=> Fumarate. Quinone + Succinate <=> Hydroquinone + Fumarate (R02164, EC 1.3.5.1). Catalysed by succinate dehydrogenase flavoprotein subunit: B8281_16250; succinate dehydrogenase iron-sulfur subunit: B8281_16255; succinate dehydrogenase cytochrome b subunit: B8281_16240; succinate dehydrogenase membrane anchor subunit: B8281_16245; succinate dehydrogenase flavoprotein subunit: B8281_01745; succinate dehydrogenase iron-sulfur subunit: B8281_01740.
L-Threonine <=> Glycine. L-Threonine <=> Glycine + Acetaldehyde (R00751, EC 4.1.2.48). Catalysed by threonine aldolase: B8281_05230.
L-Threonine <=> 2-Oxobutanoate. L-Threonine <=> 2-Oxobutanoate + Ammonia (R00996, EC 4.3.1.19). Catalysed by threonine dehydratase: B8281_08490, B8281_12995.
Penicillin <=> 6-Aminopenicillanate. Penicillin + H2O <=> Carboxylate + 6-Aminopenicillanate (R02170, EC 3.5.1.11). Catalysed by penicillin G amidase: B8281_07870, B8281_12950.
Fe-coproporphyrin III <=> Coproporphyrin III. Fe-coproporphyrin III + 2 H+ <=> Coproporphyrin III + Fe2+ (R11329, EC 4.99.1.9). Catalysed by protoporphyrin/coproporphyrin ferrochelatase: B8281_08600.
Aminofructose 6-phosphate <=> Iminoerythrose 4-phosphate. Aminofructose 6-phosphate + D-Ribose 5-phosphate <=> Iminoerythrose 4-phosphate + Sedoheptulose 7-phosphate (R06590, EC 2.2.1.1). Catalysed by transketolase: B8281_12610.
AMP <=> ADP. ATP + AMP <=> 2 ADP (R00127, EC 2.7.4.3). Catalysed by adenylate kinase: B8281_17605.
IMP <=> 1-(5'-Phosphoribosyl)-5-formamido-4-imidazolecarboxamide. IMP + H2O <=> 1-(5'-Phosphoribosyl)-5-formamido-4-imidazolecarboxamide (R01127, EC 3.5.4.10). Catalysed by phosphoribosylaminoimidazolecarboxamide formyltransferase / IMP cyclohydrolase: B8281_17140.
IMP <=> Xanthosine 5'-phosphate. IMP + NAD+ + H2O <=> Xanthosine 5'-phosphate + NADH + H+ (R01130, EC 1.1.1.205). Catalysed by IMP dehydrogenase: B8281_17380, B8281_17405.
Xanthosine 5'-phosphate <=> Xanthine. Xanthosine 5'-phosphate + Diphosphate <=> Xanthine + 5-Phospho-alpha-D-ribose 1-diphosphate (R02142, EC 2.4.2.8). Catalysed by hypoxanthine phosphoribosyltransferase: B8281_07230.
Xanthosine 5'-phosphate <=> Xanthosine. Xanthosine 5'-phosphate + H2O <=> Xanthosine + Orthophosphate (R02719, EC 3.1.3.5). Catalysed by 5'-nucleotidase: B8281_00680, B8281_10370; 5'-nucleotidase: B8281_01145; 5'/3'-nucleotidase: B8281_00535.
Xanthosine <=> Xanthine. Xanthosine + Orthophosphate <=> Xanthine + alpha-D-Ribose 1-phosphate (R02297, EC 2.4.2.1). Catalysed by purine-nucleoside phosphorylase: B8281_16160.
L-Asparagine <=> L-Aspartate. L-Asparagine + H2O <=> L-Aspartate + Ammonia (R00485, EC 3.5.1.1). Catalysed by L-asparaginase: B8281_05340.
Sulfate <=> Adenylyl sulfate. ATP + Sulfate <=> Diphosphate + Adenylyl sulfate (R00529, EC 2.7.7.4). Catalysed by sulfate adenylyltransferase subunit 1: B8281_17240; sulfate adenylyltransferase subunit 2: B8281_17235.
(S)-Lactate <=> Pyruvate. (S)-Lactate + NAD+ <=> Pyruvate + NADH + H+ (R00703, EC 1.1.1.27). Catalysed by L-lactate dehydrogenase: B8281_03300, B8281_14635.
Ethanol <=> Acetaldehyde. Ethanol + NAD+ <=> Acetaldehyde + NADH + H+ (R00754, EC 1.1.1.1). Catalysed by acetaldehyde dehydrogenase / alcohol dehydrogenase: B8281_09525; alcohol dehydrogenase, propanol-preferring: B8281_14395.
5-Phosphoribosylamine <=> 5-Phospho-alpha-D-ribose 1-diphosphate. 5-Phosphoribosylamine + Diphosphate + L-Glutamate <=> L-Glutamine + 5-Phospho-alpha-D-ribose 1-diphosphate + H2O (R01072, EC 2.4.2.14). Catalysed by amidophosphoribosyltransferase: B8281_00650.
L-Leucine <=> 4-Methyl-2-oxopentanoate. L-Leucine + 2-Oxoglutarate <=> 4-Methyl-2-oxopentanoate + L-Glutamate (R01090, EC 2.6.1.42). Catalysed by branched-chain amino acid aminotransferase: B8281_09890, B8281_13715.
Butanoyl-CoA <=> Crotonoyl-CoA. Butanoyl-CoA + FAD <=> FADH2 + Crotonoyl-CoA (R01175, EC 1.3.3.6, 1.3.8.7). Catalysed by acyl-CoA oxidase: B8281_00930; acyl-CoA dehydrogenase: B8281_03410.
alpha-D-Glucose <=> beta-D-Glucose (R01602, EC 5.1.3.3). Catalysed by aldose 1-epimerase: B8281_09130, B8281_16870.
beta-D-Glucose <=> beta-D-Glucose 6-phosphate. ATP + beta-D-Glucose <=> ADP + beta-D-Glucose 6-phosphate (R01600, EC 2.7.1.2). Catalysed by glucokinase: B8281_03210, B8281_11415, B8281_15765.
beta-D-Glucose <=> beta-D-Glucose 6-phosphate. Polyphosphate + beta-D-Glucose <=> Polyphosphate + beta-D-Glucose 6-phosphate (R02187, EC 2.7.1.63). Catalysed by polyphosphate glucokinase: B8281_11115, B8281_17560.
Apo-[acyl-carrier protein] <=> Acyl-carrier protein. CoA + Apo-[acyl-carrier protein] <=> Adenosine 3',5'-bisphosphate + Acyl-carrier protein (R01625, EC 2.7.8.7). Catalysed by holo-[acyl-carrier protein] synthase: B8281_17490.
alpha-D-Glucose <=> alpha-D-Glucose 6-phosphate. ATP + alpha-D-Glucose <=> ADP + alpha-D-Glucose 6-phosphate (R01786, EC 2.7.1.2). Catalysed by glucokinase: B8281_03210, B8281_11415, B8281_15765.
alpha-D-Glucose <=> alpha-D-Glucose 6-phosphate. Polyphosphate + alpha-D-Glucose <=> Polyphosphate + alpha-D-Glucose 6-phosphate (R02189, EC 2.7.1.63). Catalysed by polyphosphate glucokinase: B8281_11115, B8281_17560.
N-Acetylornithine <=> N-Acetyl-L-glutamate 5-semialdehyde. N-Acetylornithine + 2-Oxoglutarate <=> N-Acetyl-L-glutamate 5-semialdehyde + L-Glutamate (R02283, EC 2.6.1.11). Catalysed by acetylornithine/N-succinyldiaminopimelate aminotransferase: argD (B8281_14240).
Prunasin <=> Mandelonitrile. Prunasin + H2O <=> Mandelonitrile + D-Glucose (R02558, EC 3.2.1.21). Catalysed by beta-glucosidase: B8281_00265, B8281_02415, B8281_02420, B8281_02430, B8281_04585; beta-glucosidase: B8281_04070, B8281_08645, B8281_09340.
(R,R)-Butane-2,3-diol <=> (R)-Acetoin. (R,R)-Butane-2,3-diol + NAD+ <=> (R)-Acetoin + NADH + H+ (R02946, EC 1.1.1.4). Catalysed by (R,R)-butanediol dehydrogenase / meso-butanediol dehydrogenase / diacetyl reductase: B8281_00515.
Prunasin <=> Amygdalin. Prunasin + D-Glucose <=> Amygdalin + H2O (R02985, EC 3.2.1.21). Catalysed by beta-glucosidase: B8281_00265, B8281_02415, B8281_02420, B8281_02430, B8281_04585; beta-glucosidase: B8281_04070, B8281_08645, B8281_09340.
(S)-2-Methylbutanoyl-CoA <=> 2-Methylbut-2-enoyl-CoA. (S)-2-Methylbutanoyl-CoA + Acceptor <=> 2-Methylbut-2-enoyl-CoA + Reduced acceptor (R03172, EC 1.3.8.5, 1.3.8.7). Catalysed by acyl-CoA dehydrogenase: B8281_03410; short-chain 2-methylacyl-CoA dehydrogenase: B8281_02365.
Links (S)-2-Methylbutanoyl-CoA and CoA. (S)-2-Methylbutanoyl-CoA + Enzyme N6-(dihydrolipoyl)lysine <=> CoA + [Dihydrolipoyllysine-residue (2-methylpropanoyl)transferase] S-(2-methylbutanoyl)dihydrolipoyllysine (R03174, EC 2.3.1.168). Catalysed by 2-oxoisovalerate dehydrogenase E2 component (dihydrolipoyl transacylase): B8281_02105, B8281_02385.
5-Phosphoribosylamine <=> 5'-Phosphoribosylglycinamide. ATP + 5-Phosphoribosylamine + Glycine <=> ADP + Orthophosphate + 5'-Phosphoribosylglycinamide (R04144, EC 6.3.4.13). Catalysed by phosphoribosylamine---glycine ligase: B8281_01100.
5'-Phosphoribosylglycinamide <=> 5'-Phosphoribosyl-N-formylglycinamide. 10-Formyltetrahydrofolate + 5'-Phosphoribosylglycinamide <=> Tetrahydrofolate + 5'-Phosphoribosyl-N-formylglycinamide (R04325, EC 2.1.2.2). Catalysed by phosphoribosylglycinamide formyltransferase 1: B8281_17155.
5'-Phosphoribosyl-N-formylglycinamide <=> 2-(Formamido)-N1-(5'-phosphoribosyl)acetamidine. ATP + 5'-Phosphoribosyl-N-formylglycinamide + L-Glutamine + H2O <=> ADP + Orthophosphate + 2-(Formamido)-N1-(5'-phosphoribosyl)acetamidine + L-Glutamate (R04463, EC 6.3.5.3). Catalysed by phosphoribosylformylglycinamidine synthase subunit PurS: B8281_01065; phosphoribosylformylglycinamidine synthase subunit PurQ / glutaminase: B8281_01060; phosphoribosylformylglycinamidine synthase subunit PurL: B8281_00880.
2-(Formamido)-N1-(5'-phosphoribosyl)acetamidine <=> Aminoimidazole ribotide. ATP + 2-(Formamido)-N1-(5'-phosphoribosyl)acetamidine <=> ADP + Orthophosphate + Aminoimidazole ribotide (R04208, EC 6.3.3.1). Catalysed by phosphoribosylformylglycinamidine cyclo-ligase: B8281_00645.
Aminoimidazole ribotide <=> 5-Carboxyamino-1-(5-phospho-D-ribosyl)imidazole. ATP + Aminoimidazole ribotide + HCO3- <=> ADP + Orthophosphate + 5-Carboxyamino-1-(5-phospho-D-ribosyl)imidazole (R07404, EC 6.3.4.18). Catalysed by 5-(carboxyamino)imidazole ribonucleotide synthase: B8281_08725.
5-Carboxyamino-1-(5-phospho-D-ribosyl)imidazole <=> 1-(5-Phospho-D-ribosyl)-5-amino-4-imidazolecarboxylate (R07405, EC 5.4.99.18). Catalysed by 5-(carboxyamino)imidazole ribonucleotide mutase: B8281_08730.
1-(5-Phospho-D-ribosyl)-5-amino-4-imidazolecarboxylate <=> 1-(5'-Phosphoribosyl)-5-amino-4-(N-succinocarboxamide)-imidazole. ATP + 1-(5-Phospho-D-ribosyl)-5-amino-4-imidazolecarboxylate + L-Aspartate <=> ADP + Orthophosphate + 1-(5'-Phosphoribosyl)-5-amino-4-(N-succinocarboxamide)-imidazole (R04591, EC 6.3.2.6). Catalysed by phosphoribosylaminoimidazole-succinocarboxamide synthase: B8281_01085.
1-(5'-Phosphoribosyl)-5-amino-4-(N-succinocarboxamide)-imidazole <=> 1-(5'-Phosphoribosyl)-5-amino-4-imidazolecarboxamide. 1-(5'-Phosphoribosyl)-5-amino-4-(N-succinocarboxamide)-imidazole <=> Fumarate + 1-(5'-Phosphoribosyl)-5-amino-4-imidazolecarboxamide (R04559, EC 4.3.2.2). Catalysed by adenylosuccinate lyase: B8281_02160.
1-(5'-Phosphoribosyl)-5-amino-4-imidazolecarboxamide <=> 1-(5'-Phosphoribosyl)-5-formamido-4-imidazolecarboxamide. 10-Formyltetrahydrofolate + 1-(5'-Phosphoribosyl)-5-amino-4-imidazolecarboxamide <=> Tetrahydrofolate + 1-(5'-Phosphoribosyl)-5-formamido-4-imidazolecarboxamide (R04560, EC 2.1.2.3). Catalysed by phosphoribosylaminoimidazolecarboxamide formyltransferase / IMP cyclohydrolase: B8281_17140.
2-Octaprenyl-6-methoxy-1,4-benzoquinone <=> 2-Octaprenyl-3-methyl-6-methoxy-1,4-benzoquinone. 2-Octaprenyl-6-methoxy-1,4-benzoquinone + S-Adenosyl-L-methionine <=> 2-Octaprenyl-3-methyl-6-methoxy-1,4-benzoquinone + S-Adenosyl-L-homocysteine (R04990). Catalysed by demethylmenaquinone methyltransferase / 2-methoxy-6-polyprenyl-1,4-benzoquinol methylase: B8281_18110.
meso-2,3-Butanediol <=> (S)-Acetoin. meso-2,3-Butanediol + NAD+ <=> (S)-Acetoin + NADH + H+ (R10504, EC 1.1.1.-). Catalysed by (R,R)-butanediol dehydrogenase / meso-butanediol dehydrogenase / diacetyl reductase: B8281_00515.
Very-long-chain acyl-CoA <=> Very-long-chain alpha-carboxyacyl-CoA. ATP + Very-long-chain acyl-CoA + HCO3- <=> ADP + Orthophosphate + Very-long-chain alpha-carboxyacyl-CoA (R13256, EC 6.4.1.-). Catalysed by acetyl-CoA/propionyl-CoA/long-chain acyl-CoA carboxylase, biotin carboxylase, biotin carboxyl carrier protein: B8281_16125; propionyl-CoA/long-chain acyl-CoA carboxylase carboxyl transferase subunit: B8281_16090.
Bilirubin <=> Biliverdin. Bilirubin + Oxidised coenzyme F420-(gamma-Glu)n <=> Biliverdin + Reduced coenzyme F420-(gamma-Glu)n (R12481, EC 1.3.98.-). Catalysed by F420H(2)-dependent biliverdin reductase: B8281_14420.
Links Very-long-chain acyl-[acyl-carrier protein] and Very-long-chain trans-2-enoyl-[acyl-carrier protein]. Very-long-chain acyl-[acyl-carrier protein] + NAD+ <=> Very-long-chain trans-2-enoyl-[acyl-carrier protein] + NADH + H+ (R13265, EC 1.3.1.118). Catalysed by meromycolic acid enoyl-[acyl-carrier protein] reductase: B8281_11580.
UDP-glucose <=> D-Glucose 1-phosphate. UTP + D-Glucose 1-phosphate <=> Diphosphate + UDP-glucose (R00289, EC 2.7.7.9). Catalysed by UTP--glucose-1-phosphate uridylyltransferase: B8281_13010.
D-Fructose <=> D-Fructose 6-phosphate. ATP + D-Fructose <=> ADP + D-Fructose 6-phosphate (R00760, EC 2.7.1.4). Catalysed by fructokinase: B8281_16465.
Sucrose <=> D-Fructose. Sucrose + H2O <=> D-Fructose + D-Glucose (R00801, EC 3.2.1.20). Catalysed by alpha-glucosidase: B8281_08570, B8281_10840, B8281_10865.
alpha,alpha'-Trehalose 6-phosphate <=> alpha,alpha-Trehalose. alpha,alpha'-Trehalose 6-phosphate + H2O <=> alpha,alpha-Trehalose + Orthophosphate (R02778, EC 3.1.3.12). Catalysed by trehalose 6-phosphate phosphatase: B8281_07435.
(S)-3-Methyl-2-oxopentanoic acid + Enzyme N6-(lipoyl)lysine <=> [Dihydrolipoyllysine-residue (2-methylpropanoyl)transferase] S-(2-methylbutanoyl)dihydrolipoyllysine + CO2 (R04225, EC 1.2.4.4). Catalysed by 2-oxoisovalerate dehydrogenase E1 component subunit alpha: B8281_02115, B8281_02395; 2-oxoisovalerate dehydrogenase E1 component subunit beta: B8281_02110, B8281_02390.
Prephytoene diphosphate <=> all-trans-Phytoene + Diphosphate (R07270, EC 2.5.1.32). Catalysed by 15-cis-phytoene synthase: B8281_00585.
Enzyme N6-(dihydrolipoyl)lysine + NAD+ <=> Enzyme N6-(lipoyl)lysine + NADH + H+ (R07618, EC 1.8.1.4). Catalysed by dihydrolipoyl dehydrogenase: B8281_10160, B8281_11240.
Long-chain acyl-[acyl-carrier protein] + NAD+ <=> Long-chain trans-2-enoyl-[acyl-carrier protein] + NADH + H+ (R13261, EC 1.3.1.118). Catalysed by meromycolic acid enoyl-[acyl-carrier protein] reductase: B8281_11580.

## Modules complete in this genome
Valine/isoleucine biosynthesis, pyruvate => valine / 2-oxobutanoate => isoleucine (M00019)
Cysteine biosynthesis, serine => cysteine (M00021)
C10-C20 isoprenoid biosynthesis, bacteria (M00364)
C10-C20 isoprenoid biosynthesis, archaea (M00365)
Histidine biosynthesis, PRPP => histidine (M00026)
Glyoxylate cycle (M00012)
Pantothenate biosynthesis, valine/L-aspartate => pantothenate (M00119)
Threonine biosynthesis, aspartate => homoserine => threonine (M00018)
C5 isoprenoid biosynthesis, non-mevalonate pathway (M00096)
Leucine biosynthesis, 2-oxoisovalerate => 2-oxoisocaproate (M00432)
Siroheme biosynthesis, glutamyl-tRNA => siroheme (M00846)
dTDP-L-Rha biosynthesis, Glc-1P => dTDP-L-Rha (M00793)
Ornithine-ammonia cycle (M00978)
